Galactose metabolism in Ligilactobacillus salivarius
Subsystem of Lactobacillus salivarius strain L21 (Tjmoutinho/Lactobacillus), a genome-scale metabolic model of Ligilactobacillus salivarius. It holds 13 reactions and 15 genes.
The model file names no subsystems; reactions are grouped by the subsystem or pathway that their identifiers have in BiGG, VMH, KEGG or MetaCyc, so a group may be only a fragment of its pathway.

1. UDPglucose 4-epimerase, EC 5.1.3.2
   UDP-glucose ⇌ UDP-galactose  (cytosol)
   Genes: 1624__SBML_DOT3SBML_DOT__peg_._1201 or 1624__SBML_DOT3SBML_DOT__peg_._1952 or 1624__SBML_DOT3SBML_DOT__peg_._659

2. UDP-D-galactopyranose furanomutase, EC 5.4.99.9
   UDP-galactose ⇌ UDP-D-galacto-1,4-furanose  (cytosol)
   Genes: 1624__SBML_DOT3SBML_DOT__peg_._1232

3. UTP:alpha-D-galactose-1-phosphate uridylyltransferase, EC 2.7.7.10
   UTP + D-Galactose 1-phosphate ⇌ PPi + UDP-galactose  (cytosol)
   Genes: 1624__SBML_DOT3SBML_DOT__peg_._1953 or 1624__SBML_DOT3SBML_DOT__peg_._761

4. Galactitol-1-phosphate:NAD oxidoreductase, EC 1.1.1.-, 1.1.1.251
   NAD + Galactitol 1-phosphate ⇌ NADH + H+ + D-Tagatose 6-phosphate  (cytosol)
   Genes: (1624__SBML_DOT3SBML_DOT__peg_._1650 or 1624__SBML_DOT3SBML_DOT__peg_._1651) or (1624__SBML_DOT3SBML_DOT__peg_._1650 or 1624__SBML_DOT3SBML_DOT__peg_._1651)

5. UTP:D-Tagatose 6-phosphate 1-phosphotransferase, EC 2.7.1.11
   UTP + D-Tagatose 6-phosphate ⇌ UDP + H+ + D-Tagatose 1,6-biphosphate  (cytosol)
   Genes: 1624__SBML_DOT3SBML_DOT__peg_._1350 or 1624__SBML_DOT3SBML_DOT__peg_._205

6. CTP:D-Tagatose 6-phosphate 1-phosphotransferase, EC 2.7.1.11
   CTP + D-Tagatose 6-phosphate ⇌ H+ + CDP + D-Tagatose 1,6-biphosphate  (cytosol)
   Genes: 1624__SBML_DOT3SBML_DOT__peg_._1350 or 1624__SBML_DOT3SBML_DOT__peg_._205

7. ATP:D-tagatose-6-phosphate 1-phosphotransferase, EC 2.7.1.11, 2.7.1.144, 2.7.1.56
   ATP + D-Tagatose 6-phosphate ⇌ ADP + H+ + D-Tagatose 1,6-biphosphate  (cytosol)
   Genes: 1624__SBML_DOT3SBML_DOT__peg_._1790 or 1624__SBML_DOT3SBML_DOT__peg_._563 or (1624__SBML_DOT3SBML_DOT__peg_._1350 or 1624__SBML_DOT3SBML_DOT__peg_._205) or 1624__SBML_DOT3SBML_DOT__peg_._1951

8. ITP:D-Tagatose 6-phosphate 1-phosphotransferase, EC 2.7.1.11
   ITP + D-Tagatose 6-phosphate ⇌ H+ + IDP + D-Tagatose 1,6-biphosphate  (cytosol)
   Genes: 1624__SBML_DOT3SBML_DOT__peg_._1350 or 1624__SBML_DOT3SBML_DOT__peg_._205

9. a-galactosidase (stachyose), EC 3.2.1.22
   H2O + Stachyose → Galactose + Melitose  (cytosol)
   Genes: 1624__SBML_DOT3SBML_DOT__peg_._1954 or 1624__SBML_DOT3SBML_DOT__peg_._734

10. melibiose galactohydrolase, EC 3.2.1.22
   H2O + Melibiose ⇌ D-Glucose + Galactose  (cytosol)
   Genes: 1624__SBML_DOT3SBML_DOT__peg_._1954 or 1624__SBML_DOT3SBML_DOT__peg_._734

11. ATP:D-galactose 1-phosphotransferase, EC 2.7.1.6
   ATP + Galactose ⇌ ADP + H+ + D-Galactose 1-phosphate  (cytosol)
   Genes: 1624__SBML_DOT3SBML_DOT__peg_._1951

12. Raffinose galactohydrolase, EC 3.2.1.22
   H2O + Melitose → Sucrose + Galactose  (cytosol)
   Genes: 1624__SBML_DOT3SBML_DOT__peg_._1954 or 1624__SBML_DOT3SBML_DOT__peg_._734

13. rxn03838, EC 3.2.1.22
   H2O + Manninotriose → Galactose + Melibiose  (cytosol)
   Genes: 1624__SBML_DOT3SBML_DOT__peg_._1954 or 1624__SBML_DOT3SBML_DOT__peg_._734